One subsystem of KBase model GCF_000484535.1, a genome-scale metabolic model of Gloeobacter kilaueensis JS1: 14 reactions and 15 genes.
The model file names no subsystems; reactions are grouped by the subsystem or pathway that their identifiers have in BiGG, VMH, KEGG or MetaCyc, so a group may be only a fragment of its pathway.

1. acetyl-CoA:L-serine O-acetyltransferase, EC 2.3.1.30
   Acetyl-CoA + L-Serine => CoA + O-Acetyl-L-serine  (cytosol)
   Genes: GKIL_RS14475

2. O3-acetyl-L-serine:hydrogen-sulfide 2-amino-2-carboxyethyltransferase, EC 2.5.1.47, 2.5.1.65
   H2S + O-Acetyl-L-serine => Acetate + L-Cysteine  (cytosol)
   Genes: GKIL_RS09445 and GKIL_RS05850

3. L-Cysteine hydrogen-sulfide-lyase (deaminating; pyruvate-forming), EC 4.1.99.1, 4.4.1.1, 4.4.1.28
   H2O + L-Cysteine => NH3 + Pyruvate + H+ + H2S  (cytosol)
   Genes: GKIL_RS14745

4. S-methyl-5'-thioadenosine:phosphate S-methyl-5-thio-alpha-D-ribosyl-transferase, EC 2.4.2.28
   Phosphate + 5-Methylthioadenosine <=> Adenine + methylthioribose-1-phosphate  (cytosol)
   Genes: GKIL_RS06915

5. 5-Methylthio-5-deoxy-D-ribose-1-phosphate ketol-isomerase, EC 5.3.1.23
   methylthioribose-1-phosphate <=> methylthioribulose-1-phosphate  (cytosol)
   Genes: GKIL_RS12225

6. S-Methyl-5-thio-D-ribulose-1-phosphate hydro-lyase, EC 4.2.1.109
   methylthioribulose-1-phosphate => H2O + 2,3-diketo5-methylthio-1-phosphopentane  (cytosol)
   Genes: GKIL_RS05700

7. 2,3-diketo-5-methylthiopentyl-1-phosphate keto---enol-isomerase, EC 3.1.3.77, 5.3.2.5
   2,3-diketo5-methylthio-1-phosphopentane <=> 2-Hydroxy-3-keto-5-methylthiopentenyl-1-phosphate  (cytosol)
   Genes: GKIL_RS15260

8. 2-hydroxy-5-(methylthio)-3-oxopent-1-enyl phosphate phosphohydrolase, EC 3.1.3.77, 3.1.3.87
   H2O + 2-Hydroxy-3-keto-5-methylthiopentenyl-1-phosphate => Phosphate + 1,2-dihydroxy-3-keto-5-methylthiopentene  (cytosol)
   Genes: GKIL_RS15260

9. 1,2-dihydroxy-5-(methylthio)pent-1-en-3-one:oxygen oxidoreductase (formate-forming), EC 1.13.11.54
   O2 + 1,2-dihydroxy-3-keto-5-methylthiopentene => Formate + 2 H+ + 4-methylthio 2-oxobutyrate  (cytosol)
   Genes: GKIL_RS05705

10. 2-keto-4-methylthiobutyrate transamination, EC 2.6.1.5, 2.6.1.57
   L-Glutamate + 4-methylthio 2-oxobutyrate <=> 2-Oxoglutarate + L-Methionine  (cytosol)
   Genes: GKIL_RS02560

11. ATP:L-methionine S-adenosyltransferase, EC 2.5.1.6
   H2O + ATP + L-Methionine => Phosphate + PPi + S-Adenosyl-L-methionine + H+  (cytosol)
   Genes: GKIL_RS14085

12. L-methionine:oxidized-thioredoxin S-oxidoreductase, EC 1.8.4.13, 1.8.4.14
   H2O + L-Methionine + trdox <=> L-Methionine S-oxide + trdrd  (cytosol)
   Genes: GKIL_RS05710 and GKIL_RS11210

13. 5-Methyltetrahydrofolate:L-homocysteine S-methyltransferase, EC 2.1.1.13
   Homocysteine + 5-Methyltetrahydrofolate <=> L-Methionine + Tetrahydrofolate  (cytosol)
   Genes: GKIL_RS04825

14. S-Adenosyl-L-homocysteine hydrolase, EC 3.3.1.1
   H2O + S-Adenosyl-homocysteine <=> Homocysteine + Adenosine  (cytosol)
   Genes: GKIL_RS17420

Genes: GKIL_RS14475, GKIL_RS09445, GKIL_RS05850, GKIL_RS05700, GKIL_RS12225, GKIL_RS06915, GKIL_RS14745, GKIL_RS14085, GKIL_RS05710, GKIL_RS11210, GKIL_RS02560, GKIL_RS05705, GKIL_RS04825, GKIL_RS17420, GKIL_RS15260

Subsystem: Cysteine and methionine metabolism